Pathway: 2-Oxocarboxylic acid metabolism - Helicobacter pylori F30
KEGG pathway hpf01210
Organism: Helicobacter pylori F30 (Prokaryotes > Bacteria > Campylobacterota > Helicobacter)
Derived from the reference map by orthology, which does not show that the pathway is active here.
Class: Pathway map

Citrate cycle, first carbon oxidation, oxaloacetate => 2-oxoglutarate (module M00010, complete in this genome)
Step 1: Oxaloacetate + Acetyl-CoA => Citrate. Citrate + CoA <=> Acetyl-CoA + H2O + Oxaloacetate (R00351, EC 2.3.3.1). Catalysed by citrate synthase: gltA (HPF30_1271).
Step 2: Citrate => Isocitrate. Citrate <=> cis-Aconitate + H2O (R01325, EC 4.2.1.3). Catalysed by aconitate hydratase 2 / 2-methylisocitrate dehydratase: acnB (HPF30_0551). Then: Isocitrate <=> cis-Aconitate + H2O (R01900, EC 4.2.1.3). Catalysed by aconitate hydratase 2 / 2-methylisocitrate dehydratase: acnB. Alternatively: Citrate <=> Isocitrate (R01324, EC 4.2.1.3). Catalysed by aconitate hydratase 2 / 2-methylisocitrate dehydratase: acnB.
Step 3: Isocitrate => 2-Oxoglutarate. Isocitrate + NADP+ <=> Oxalosuccinate + NADPH + H+ (R01899, EC 1.1.1.42). Catalysed by isocitrate dehydrogenase: icd (HPF30_1270). Then: Oxalosuccinate <=> 2-Oxoglutarate + CO2 (R00268, EC 1.1.1.42). Catalysed by isocitrate dehydrogenase: icd. Alternatively: Isocitrate + NADP+ <=> 2-Oxoglutarate + CO2 + NADPH + H+ (R00267, EC 1.1.1.42). Catalysed by isocitrate dehydrogenase: icd.

Valine/isoleucine biosynthesis, pyruvate => valine / 2-oxobutanoate => isoleucine (module M00019, partly present)
Step 1: Pyruvate => (S)-2-Acetolactate. Reaction R00226. No gene is listed for this step.
Step 2: (S)-2-Acetolactate <=> 3-Hydroxy-3-methyl-2-oxobutanoic acid (R05071, EC 1.1.1.86). Catalysed by ketol-acid reductoisomerase: ilvC (HPF30_0965).
Step 3: 3-Hydroxy-3-methyl-2-oxobutanoic acid => (R)-2,3-Dihydroxy-3-methylbutanoate. (R)-2,3-Dihydroxy-3-methylbutanoate + NADP+ <=> 3-Hydroxy-3-methyl-2-oxobutanoic acid + NADPH + H+ (R04440, EC 1.1.1.86). Catalysed by ketol-acid reductoisomerase: ilvC.
Alternative to steps 2-3: (S)-2-Acetolactate => (R)-2,3-Dihydroxy-3-methylbutanoate. (R)-2,3-Dihydroxy-3-methylbutanoate + NADP+ <=> (S)-2-Acetolactate + NADPH + H+ (R04439, EC 1.1.1.86). Catalysed by ketol-acid reductoisomerase: ilvC.
Step 4: (R)-2,3-Dihydroxy-3-methylbutanoate => 3-Methyl-2-oxobutanoic acid. Reaction R04441. No gene is listed for this step.
Step 5: 3-Methyl-2-oxobutanoic acid <=> L-Valine. L-Valine + 2-Oxoglutarate <=> 3-Methyl-2-oxobutanoic acid + L-Glutamate (R01214, EC 2.6.1.42). Catalysed by branched-chain amino acid aminotransferase: ilvE (HPF30_1335).
Step 6: New starting compound: 2-Oxobutanoate => (S)-2-Aceto-2-hydroxybutanoate. Reaction R08648. No gene is listed for this step.
Step 7: (S)-2-Aceto-2-hydroxybutanoate <=> (R)-3-Hydroxy-3-methyl-2-oxopentanoate (R05069, EC 1.1.1.86). Catalysed by ketol-acid reductoisomerase: ilvC.
Step 8: (R)-3-Hydroxy-3-methyl-2-oxopentanoate => (R)-2,3-Dihydroxy-3-methylpentanoate. (R)-2,3-Dihydroxy-3-methylpentanoate + NADP+ <=> (R)-3-Hydroxy-3-methyl-2-oxopentanoate + NADPH + H+ (R05068, EC 1.1.1.86). Catalysed by ketol-acid reductoisomerase: ilvC.
Step 9: (R)-2,3-Dihydroxy-3-methylpentanoate => (S)-3-Methyl-2-oxopentanoic acid. Reaction R05070. No gene is listed for this step.
Step 10: (S)-3-Methyl-2-oxopentanoic acid <=> L-Isoleucine. L-Isoleucine + 2-Oxoglutarate <=> (S)-3-Methyl-2-oxopentanoic acid + L-Glutamate (R02199, EC 2.6.1.42). Catalysed by branched-chain amino acid aminotransferase: ilvE.

Further reactions
L-Aspartate => 4-Phospho-L-aspartate. ATP + L-Aspartate <=> ADP + 4-Phospho-L-aspartate (R00480, EC 2.7.2.4). Catalysed by aspartate kinase: lysC (HPF30_0167).
4-Phospho-L-aspartate => L-Aspartate 4-semialdehyde. L-Aspartate 4-semialdehyde + Orthophosphate + NADP+ <=> 4-Phospho-L-aspartate + NADPH + H+ (R02291, EC 1.2.1.11). Catalysed by aspartate-semialdehyde dehydrogenase: asd (HPF30_0203).
Links 2-Oxoglutarate + L-Phenylalanine and L-Glutamate + Phenylpyruvate. L-Phenylalanine + 2-Oxoglutarate <=> Phenylpyruvate + L-Glutamate (R00694, EC 2.6.1.1). Catalysed by aspartate aminotransferase: aspB (HPF30_0659).
Links 2-Oxoglutarate + L-Tyrosine and L-Glutamate + 3-(4-Hydroxyphenyl)pyruvate. L-Tyrosine + 2-Oxoglutarate <=> 3-(4-Hydroxyphenyl)pyruvate + L-Glutamate (R00734, EC 2.6.1.1). Catalysed by aspartate aminotransferase: aspB.
2-Oxoglutarate => Succinyl-CoA. 2 Reduced ferredoxin + Succinyl-CoA + CO2 + 2 H+ <=> 2 Oxidized ferredoxin + 2-Oxoglutarate + CoA (R01197, EC 1.2.7.11, 1.2.7.3). Catalysed by 2-oxoglutarate/2-oxoacid ferredoxin oxidoreductase subunit alpha: oorA (HPF30_0737); 2-oxoglutarate/2-oxoacid ferredoxin oxidoreductase subunit beta: oorB (HPF30_0736); 2-oxoglutarate ferredoxin oxidoreductase subunit delta: oorD (HPF30_0738); 2-oxoglutarate ferredoxin oxidoreductase subunit gamma: oorC (HPF30_0735).
Pyruvate => Acetyl-CoA. 2 Reduced ferredoxin + Acetyl-CoA + CO2 + 2 H+ <=> 2 Oxidized ferredoxin + Pyruvate + CoA (R01196, EC 1.2.7.1, 1.2.7.11). Catalysed by pyruvate ferredoxin oxidoreductase alpha subunit: porA (HPF30_0278); pyruvate ferredoxin oxidoreductase beta subunit: porB (HPF30_0277); pyruvate ferredoxin oxidoreductase delta subunit: porD (HPF30_0279); pyruvate ferredoxin oxidoreductase gamma subunit: porG (HPF30_0280); 2-oxoglutarate/2-oxoacid ferredoxin oxidoreductase subunit alpha: oorA; 2-oxoglutarate/2-oxoacid ferredoxin oxidoreductase subunit beta: oorB.
Pyruvate => Acetyl-CoA. Pyruvate + CoA + Oxidized flavodoxin <=> Acetyl-CoA + CO2 + Reduced flavodoxin (R10866, EC 1.2.8.1). Catalysed by pyruvate synthase (flavodoxin) subunit A: porA; pyruvate synthase (flavodoxin) subunit B: porB; pyruvate synthase (flavodoxin) subunit C: porG; pyruvate synthase (flavodoxin) subunit D: porD.
2-Oxobutanoate => Propanoyl-CoA. 2 Oxidized ferredoxin + 2-Oxobutanoate + CoA <=> 2 Reduced ferredoxin + Propanoyl-CoA + CO2 + 2 H+ (R01199, EC 1.2.7.1). Catalysed by pyruvate ferredoxin oxidoreductase alpha subunit: porA; pyruvate ferredoxin oxidoreductase beta subunit: porB; pyruvate ferredoxin oxidoreductase delta subunit: porD; pyruvate ferredoxin oxidoreductase gamma subunit: porG.
2-Oxobutanoate <=> (S)-2-Aminobutanoate. (S)-2-Aminobutanoate + 2-Oxoglutarate <=> 2-Oxobutanoate + L-Glutamate (R10991, EC 2.6.1.42). Catalysed by branched-chain amino acid aminotransferase: ilvE.
Oxaloacetate <=> L-Aspartate. L-Aspartate + 2-Oxoglutarate <=> Oxaloacetate + L-Glutamate (R00355, EC 2.6.1.1). Catalysed by aspartate aminotransferase: aspB.
4-Methyl-2-oxopentanoate <=> L-Leucine. L-Leucine + 2-Oxoglutarate <=> 4-Methyl-2-oxopentanoate + L-Glutamate (R01090, EC 2.6.1.42). Catalysed by branched-chain amino acid aminotransferase: ilvE.
Links 2-Oxo-5-methylthiopentanoic acid and Homomethionine. 2-Oxo-5-methylthiopentanoic acid + L-Amino acid <=> Homomethionine + 2-Oxo acid (R08622, EC 2.6.1.-). Catalysed by branched-chain amino acid aminotransferase: ilvE.
Links 2-Oxo-6-methylthiohexanoic acid and Dihomomethionine. 2-Oxo-6-methylthiohexanoic acid + L-Amino acid <=> Dihomomethionine + 2-Oxo acid (R08626, EC 2.6.1.-). Catalysed by branched-chain amino acid aminotransferase: ilvE.

Modules complete in this genome
Citrate cycle, first carbon oxidation, oxaloacetate => 2-oxoglutarate (M00010)
Pyruvate oxidation, pyruvate => acetyl-CoA (M00307)
